EColiCore2 (ECC2) (klamt-lab/CommModelPy): Transport (part 2 of 20)
Organism: an organism or community that the file does not name
2414 reactions.
The model file names no subsystems; reactions are grouped by the subsystem or pathway that their identifiers have in BiGG, VMH, KEGG or MetaCyc, so a group may be only a fragment of its pathway.

reaction | equation | compartment | EC | gene rule | PMID
Exchange for 4r5au_c_ecoli1 from single species ecoli1 to exchange compartment | 4-(1-D-Ribitylamino)-5-aminouracil [internal_Species] + EXCHG_ecoli1_4r5au_c_to_4r5au_PSEUDOMET_REV [exchg] => Exchange compartment metabolite 4r5au [exchange] + EXCHG_ecoli1_4r5au_c_to_4r5au_PSEUDOMET_FWD [exchg] | several | - | - | - Closed in the default model.
4r5au_c_to_4r5au_PSEUDOREAC2_FWD_ecoli1 | EXCHG_ecoli1_4r5au_c_to_4r5au_PSEUDOMET_FWD [exchg] + 0.333333 H2O [internal_Species] + 0.333333 ATP [internal_Species] => 0.333333 ADP [internal_Species] + 0.333333 H+ [internal_Species] + 0.333333 Phosphate [internal_Species] | several | - | - | -
Exchange for 3dhq_c_ecoli1 from single species ecoli1 to exchange compartment | 3-Dehydroquinate [internal_Species] + EXCHG_ecoli1_3dhq_c_to_3dhq_PSEUDOMET_REV [exchg] => Exchange compartment metabolite 3dhq [exchange] + EXCHG_ecoli1_3dhq_c_to_3dhq_PSEUDOMET_FWD [exchg] | several | - | - | - Closed in the default model.
3dhq_c_to_3dhq_PSEUDOREAC2_FWD_ecoli1 | EXCHG_ecoli1_3dhq_c_to_3dhq_PSEUDOMET_FWD [exchg] + 0.333333 H2O [internal_Species] + 0.333333 ATP [internal_Species] => 0.333333 ADP [internal_Species] + 0.333333 H+ [internal_Species] + 0.333333 Phosphate [internal_Species] | several | - | - | -
Exchange for 6hmhptpp_c_ecoli1 from single species ecoli1 to exchange compartment | 6-hydroxymethyl-dihydropterinpyrophosphate [internal_Species] + EXCHG_ecoli1_6hmhptpp_c_to_6hmhptpp_PSEUDOMET_REV [exchg] => Exchange compartment metabolite 6hmhptpp [exchange] + EXCHG_ecoli1_6hmhptpp_c_to_6hmhptpp_PSEUDOMET_FWD [exchg] | several | - | - | - Closed in the default model.
6hmhptpp_c_to_6hmhptpp_PSEUDOREAC2_FWD_ecoli1 | EXCHG_ecoli1_6hmhptpp_c_to_6hmhptpp_PSEUDOMET_FWD [exchg] + 0.333333 H2O [internal_Species] + 0.333333 ATP [internal_Species] => 0.333333 ADP [internal_Species] + 0.333333 H+ [internal_Species] + 0.333333 Phosphate [internal_Species] | several | - | - | -
Exchange for skm_c_ecoli1 from single species ecoli1 to exchange compartment | Shikimate [internal_Species] + EXCHG_ecoli1_skm_c_to_skm_PSEUDOMET_REV [exchg] => Exchange compartment metabolite skm [exchange] + EXCHG_ecoli1_skm_c_to_skm_PSEUDOMET_FWD [exchg] | several | - | - | - Closed in the default model.
skm_c_to_skm_PSEUDOREAC2_FWD_ecoli1 | EXCHG_ecoli1_skm_c_to_skm_PSEUDOMET_FWD [exchg] + 0.333333 H2O [internal_Species] + 0.333333 ATP [internal_Species] => 0.333333 ADP [internal_Species] + 0.333333 H+ [internal_Species] + 0.333333 Phosphate [internal_Species] | several | - | - | -
Exchange for kdo_c_ecoli1 from single species ecoli1 to exchange compartment | 3-Deoxy-D-manno-2-octulosonate [internal_Species] + EXCHG_ecoli1_kdo_c_to_kdo_PSEUDOMET_REV [exchg] => Exchange compartment metabolite kdo [exchange] + EXCHG_ecoli1_kdo_c_to_kdo_PSEUDOMET_FWD [exchg] | several | - | - | - Closed in the default model.
kdo_c_to_kdo_PSEUDOREAC2_FWD_ecoli1 | EXCHG_ecoli1_kdo_c_to_kdo_PSEUDOMET_FWD [exchg] + 0.333333 H2O [internal_Species] + 0.333333 ATP [internal_Species] => 0.333333 ADP [internal_Species] + 0.333333 H+ [internal_Species] + 0.333333 Phosphate [internal_Species] | several | - | - | -
Exchange for actp_c_ecoli1 from single species ecoli1 to exchange compartment | Acetylphosphate [internal_Species] + EXCHG_ecoli1_actp_c_to_actp_PSEUDOMET_REV [exchg] => Exchange compartment metabolite actp [exchange] + EXCHG_ecoli1_actp_c_to_actp_PSEUDOMET_FWD [exchg] | several | - | - | - Closed in the default model.
actp_c_to_actp_PSEUDOREAC2_FWD_ecoli1 | EXCHG_ecoli1_actp_c_to_actp_PSEUDOMET_FWD [exchg] + 0.333333 H2O [internal_Species] + 0.333333 ATP [internal_Species] => 0.333333 ADP [internal_Species] + 0.333333 H+ [internal_Species] + 0.333333 Phosphate [internal_Species] | several | - | - | -
Exchange for dc2coa_c_ecoli1 from single species ecoli1 to exchange compartment | trans-Dec-2-enoyl-CoA [internal_Species] + EXCHG_ecoli1_dc2coa_c_to_dc2coa_PSEUDOMET_REV [exchg] => Exchange compartment metabolite dc2coa [exchange] + EXCHG_ecoli1_dc2coa_c_to_dc2coa_PSEUDOMET_FWD [exchg] | several | - | - | - Closed in the default model.
dc2coa_c_to_dc2coa_PSEUDOREAC2_FWD_ecoli1 | EXCHG_ecoli1_dc2coa_c_to_dc2coa_PSEUDOMET_FWD [exchg] + 0.333333 H2O [internal_Species] + 0.333333 ATP [internal_Species] => 0.333333 ADP [internal_Species] + 0.333333 H+ [internal_Species] + 0.333333 Phosphate [internal_Species] | several | - | - | -
Exchange for octdp_c_ecoli1 from single species ecoli1 to exchange compartment | all-trans-Octaprenyldiphosphate [internal_Species] + EXCHG_ecoli1_octdp_c_to_octdp_PSEUDOMET_REV [exchg] => Exchange compartment metabolite octdp [exchange] + EXCHG_ecoli1_octdp_c_to_octdp_PSEUDOMET_FWD [exchg] | several | - | - | - Closed in the default model.
octdp_c_to_octdp_PSEUDOREAC2_FWD_ecoli1 | EXCHG_ecoli1_octdp_c_to_octdp_PSEUDOMET_FWD [exchg] + 0.333333 H2O [internal_Species] + 0.333333 ATP [internal_Species] => 0.333333 ADP [internal_Species] + 0.333333 H+ [internal_Species] + 0.333333 Phosphate [internal_Species] | several | - | - | -
Exchange for 2dr1p_c_ecoli1 from single species ecoli1 to exchange compartment | 2-Deoxy-D-ribose1-phosphate [internal_Species] + EXCHG_ecoli1_2dr1p_c_to_2dr1p_PSEUDOMET_REV [exchg] => Exchange compartment metabolite 2dr1p [exchange] + EXCHG_ecoli1_2dr1p_c_to_2dr1p_PSEUDOMET_FWD [exchg] | several | - | - | - Closed in the default model.
2dr1p_c_to_2dr1p_PSEUDOREAC2_FWD_ecoli1 | EXCHG_ecoli1_2dr1p_c_to_2dr1p_PSEUDOMET_FWD [exchg] + 0.333333 H2O [internal_Species] + 0.333333 ATP [internal_Species] => 0.333333 ADP [internal_Species] + 0.333333 H+ [internal_Species] + 0.333333 Phosphate [internal_Species] | several | - | - | -
Exchange for 3psme_c_ecoli1 from single species ecoli1 to exchange compartment | 5-O-(1-Carboxyvinyl)-3-phosphoshikimate [internal_Species] + EXCHG_ecoli1_3psme_c_to_3psme_PSEUDOMET_REV [exchg] => Exchange compartment metabolite 3psme [exchange] + EXCHG_ecoli1_3psme_c_to_3psme_PSEUDOMET_FWD [exchg] | several | - | - | - Closed in the default model.
3psme_c_to_3psme_PSEUDOREAC2_FWD_ecoli1 | EXCHG_ecoli1_3psme_c_to_3psme_PSEUDOMET_FWD [exchg] + 0.333333 H2O [internal_Species] + 0.333333 ATP [internal_Species] => 0.333333 ADP [internal_Species] + 0.333333 H+ [internal_Species] + 0.333333 Phosphate [internal_Species] | several | - | - | -
Exchange for iscu__2fe2s2_c_ecoli1 from single species ecoli1 to exchange compartment | IscUwithtwobound[2Fe-2S]clusters [internal_Species] + EXCHG_ecoli1_iscu__2fe2s2_c_to_iscu__2fe2s2_PSEUDOMET_REV [exchg] => Exchange compartment metabolite iscu__2fe2s2 [exchange] + EXCHG_ecoli1_iscu__2fe2s2_c_to_iscu__2fe2s2_PSEUDOMET_FWD [exchg] | several | - | - | - Closed in the default model.
iscu__2fe2s2_c_to_iscu__2fe2s2_PSEUDOREAC2_FWD_ecoli1 | EXCHG_ecoli1_iscu__2fe2s2_c_to_iscu__2fe2s2_PSEUDOMET_FWD [exchg] + 0.333333 H2O [internal_Species] + 0.333333 ATP [internal_Species] => 0.333333 ADP [internal_Species] + 0.333333 H+ [internal_Species] + 0.333333 Phosphate [internal_Species] | several | - | - | -
Exchange for prfp_c_ecoli1 from single species ecoli1 to exchange compartment | 1-(5-Phosphoribosyl)-5-[(5-phosphoribosylamino)methylideneamino]imidazole-4-carboxamide [internal_Species] + EXCHG_ecoli1_prfp_c_to_prfp_PSEUDOMET_REV [exchg] => Exchange compartment metabolite prfp [exchange] + EXCHG_ecoli1_prfp_c_to_prfp_PSEUDOMET_FWD [exchg] | several | - | - | - Closed in the default model.
prfp_c_to_prfp_PSEUDOREAC2_FWD_ecoli1 | EXCHG_ecoli1_prfp_c_to_prfp_PSEUDOMET_FWD [exchg] + 0.333333 H2O [internal_Species] + 0.333333 ATP [internal_Species] => 0.333333 ADP [internal_Species] + 0.333333 H+ [internal_Species] + 0.333333 Phosphate [internal_Species] | several | - | - | -
Exchange for uamr_c_ecoli1 from single species ecoli1 to exchange compartment | UDP-N-acetylmuramate [internal_Species] + EXCHG_ecoli1_uamr_c_to_uamr_PSEUDOMET_REV [exchg] => Exchange compartment metabolite uamr [exchange] + EXCHG_ecoli1_uamr_c_to_uamr_PSEUDOMET_FWD [exchg] | several | - | - | - Closed in the default model.
uamr_c_to_uamr_PSEUDOREAC2_FWD_ecoli1 | EXCHG_ecoli1_uamr_c_to_uamr_PSEUDOMET_FWD [exchg] + 0.333333 H2O [internal_Species] + 0.333333 ATP [internal_Species] => 0.333333 ADP [internal_Species] + 0.333333 H+ [internal_Species] + 0.333333 Phosphate [internal_Species] | several | - | - | -
Exchange for hmbil_c_ecoli1 from single species ecoli1 to exchange compartment | Hydroxymethylbilane [internal_Species] + EXCHG_ecoli1_hmbil_c_to_hmbil_PSEUDOMET_REV [exchg] => Exchange compartment metabolite hmbil [exchange] + EXCHG_ecoli1_hmbil_c_to_hmbil_PSEUDOMET_FWD [exchg] | several | - | - | - Closed in the default model.
hmbil_c_to_hmbil_PSEUDOREAC2_FWD_ecoli1 | EXCHG_ecoli1_hmbil_c_to_hmbil_PSEUDOMET_FWD [exchg] + 0.333333 H2O [internal_Species] + 0.333333 ATP [internal_Species] => 0.333333 ADP [internal_Species] + 0.333333 H+ [internal_Species] + 0.333333 Phosphate [internal_Species] | several | - | - | -
Exchange for e4p_c_ecoli1 from single species ecoli1 to exchange compartment | D-Erythrose4-phosphate [internal_Species] + EXCHG_ecoli1_e4p_c_to_e4p_PSEUDOMET_REV [exchg] => Exchange compartment metabolite e4p [exchange] + EXCHG_ecoli1_e4p_c_to_e4p_PSEUDOMET_FWD [exchg] | several | - | - | - Closed in the default model.
e4p_c_to_e4p_PSEUDOREAC2_FWD_ecoli1 | EXCHG_ecoli1_e4p_c_to_e4p_PSEUDOMET_FWD [exchg] + 0.333333 H2O [internal_Species] + 0.333333 ATP [internal_Species] => 0.333333 ADP [internal_Species] + 0.333333 H+ [internal_Species] + 0.333333 Phosphate [internal_Species] | several | - | - | -
Exchange for ca2_p_ecoli1 from single species ecoli1 to exchange compartment | Calcium [internal_Species] <=> Exchange compartment metabolite ca2 [exchange] | several | - | - | -
Exchange for ca2_p_ecoli2 from single species ecoli2 to exchange compartment | Calcium [internal_Species] <=> Exchange compartment metabolite ca2 [exchange] | several | - | - | -
Exchange for prbamp_c_ecoli1 from single species ecoli1 to exchange compartment | 1-(5-Phosphoribosyl)-AMP [internal_Species] + EXCHG_ecoli1_prbamp_c_to_prbamp_PSEUDOMET_REV [exchg] => Exchange compartment metabolite prbamp [exchange] + EXCHG_ecoli1_prbamp_c_to_prbamp_PSEUDOMET_FWD [exchg] | several | - | - | - Closed in the default model.
prbamp_c_to_prbamp_PSEUDOREAC2_FWD_ecoli1 | EXCHG_ecoli1_prbamp_c_to_prbamp_PSEUDOMET_FWD [exchg] + 0.333333 H2O [internal_Species] + 0.333333 ATP [internal_Species] => 0.333333 ADP [internal_Species] + 0.333333 H+ [internal_Species] + 0.333333 Phosphate [internal_Species] | several | - | - | -
Exchange for 3htdcoa_c_ecoli1 from single species ecoli1 to exchange compartment | (S)-3-Hydroxytetradecanoyl-CoA [internal_Species] + EXCHG_ecoli1_3htdcoa_c_to_3htdcoa_PSEUDOMET_REV [exchg] => Exchange compartment metabolite 3htdcoa [exchange] + EXCHG_ecoli1_3htdcoa_c_to_3htdcoa_PSEUDOMET_FWD [exchg] | several | - | - | - Closed in the default model.
3htdcoa_c_to_3htdcoa_PSEUDOREAC2_FWD_ecoli1 | EXCHG_ecoli1_3htdcoa_c_to_3htdcoa_PSEUDOMET_FWD [exchg] + 0.333333 H2O [internal_Species] + 0.333333 ATP [internal_Species] => 0.333333 ADP [internal_Species] + 0.333333 H+ [internal_Species] + 0.333333 Phosphate [internal_Species] | several | - | - | -
Exchange for lipidA_c_ecoli1 from single species ecoli1 to exchange compartment | 2,3,2#3#-Tetrakis(beta-hydroxymyristoyl)-D-glucosaminyl-1,6-beta-D-glucosamine1,4#-bisphosphate [internal_Species] + EXCHG_ecoli1_lipidA_c_to_lipidA_PSEUDOMET_REV [exchg] => Exchange compartment metabolite lipidA [exchange] + EXCHG_ecoli1_lipidA_c_to_lipidA_PSEUDOMET_FWD [exchg] | several | - | - | - Closed in the default model.
lipidA_c_to_lipidA_PSEUDOREAC2_FWD_ecoli1 | EXCHG_ecoli1_lipidA_c_to_lipidA_PSEUDOMET_FWD [exchg] + 0.333333 H2O [internal_Species] + 0.333333 ATP [internal_Species] => 0.333333 ADP [internal_Species] + 0.333333 H+ [internal_Species] + 0.333333 Phosphate [internal_Species] | several | - | - | -
Exchange for pant__R_c_ecoli1 from single species ecoli1 to exchange compartment | (R)-Pantoate [internal_Species] + EXCHG_ecoli1_pant__R_c_to_pant__R_PSEUDOMET_REV [exchg] => Exchange compartment metabolite pant__R [exchange] + EXCHG_ecoli1_pant__R_c_to_pant__R_PSEUDOMET_FWD [exchg] | several | - | - | - Closed in the default model.
pant__R_c_to_pant__R_PSEUDOREAC2_FWD_ecoli1 | EXCHG_ecoli1_pant__R_c_to_pant__R_PSEUDOMET_FWD [exchg] + 0.333333 H2O [internal_Species] + 0.333333 ATP [internal_Species] => 0.333333 ADP [internal_Species] + 0.333333 H+ [internal_Species] + 0.333333 Phosphate [internal_Species] | several | - | - | -
Exchange for glyclt_c_ecoli1 from single species ecoli1 to exchange compartment | Glycolate [internal_Species] + EXCHG_ecoli1_glyclt_c_to_glyclt_PSEUDOMET_REV [exchg] => Exchange compartment metabolite glyclt [exchange] + EXCHG_ecoli1_glyclt_c_to_glyclt_PSEUDOMET_FWD [exchg] | several | - | - | - Closed in the default model.
glyclt_c_to_glyclt_PSEUDOREAC2_FWD_ecoli1 | EXCHG_ecoli1_glyclt_c_to_glyclt_PSEUDOMET_FWD [exchg] + 0.333333 H2O [internal_Species] + 0.333333 ATP [internal_Species] => 0.333333 ADP [internal_Species] + 0.333333 H+ [internal_Species] + 0.333333 Phosphate [internal_Species] | several | - | - | -
Exchange for 4ppcys_c_ecoli1 from single species ecoli1 to exchange compartment | N-((R)-4-Phosphopantothenoyl)-L-cysteine [internal_Species] + EXCHG_ecoli1_4ppcys_c_to_4ppcys_PSEUDOMET_REV [exchg] => Exchange compartment metabolite 4ppcys [exchange] + EXCHG_ecoli1_4ppcys_c_to_4ppcys_PSEUDOMET_FWD [exchg] | several | - | - | - Closed in the default model.
4ppcys_c_to_4ppcys_PSEUDOREAC2_FWD_ecoli1 | EXCHG_ecoli1_4ppcys_c_to_4ppcys_PSEUDOMET_FWD [exchg] + 0.333333 H2O [internal_Species] + 0.333333 ATP [internal_Species] => 0.333333 ADP [internal_Species] + 0.333333 H+ [internal_Species] + 0.333333 Phosphate [internal_Species] | several | - | - | -
Exchange for g3p_c_ecoli1 from single species ecoli1 to exchange compartment | Glyceraldehyde3-phosphate [internal_Species] + EXCHG_ecoli1_g3p_c_to_g3p_PSEUDOMET_REV [exchg] => Exchange compartment metabolite g3p [exchange] + EXCHG_ecoli1_g3p_c_to_g3p_PSEUDOMET_FWD [exchg] | several | - | - | - Closed in the default model.
g3p_c_to_g3p_PSEUDOREAC2_FWD_ecoli1 | EXCHG_ecoli1_g3p_c_to_g3p_PSEUDOMET_FWD [exchg] + 0.333333 H2O [internal_Species] + 0.333333 ATP [internal_Species] => 0.333333 ADP [internal_Species] + 0.333333 H+ [internal_Species] + 0.333333 Phosphate [internal_Species] | several | - | - | -
Exchange for pram_c_ecoli1 from single species ecoli1 to exchange compartment | 5-Phospho-beta-D-ribosylamine [internal_Species] + EXCHG_ecoli1_pram_c_to_pram_PSEUDOMET_REV [exchg] => Exchange compartment metabolite pram [exchange] + EXCHG_ecoli1_pram_c_to_pram_PSEUDOMET_FWD [exchg] | several | - | - | - Closed in the default model.
pram_c_to_pram_PSEUDOREAC2_FWD_ecoli1 | EXCHG_ecoli1_pram_c_to_pram_PSEUDOMET_FWD [exchg] + 0.333333 H2O [internal_Species] + 0.333333 ATP [internal_Species] => 0.333333 ADP [internal_Species] + 0.333333 H+ [internal_Species] + 0.333333 Phosphate [internal_Species] | several | - | - | -
Exchange for 2obut_c_ecoli1 from single species ecoli1 to exchange compartment | 2-Oxobutanoate [internal_Species] + EXCHG_ecoli1_2obut_c_to_2obut_PSEUDOMET_REV [exchg] => Exchange compartment metabolite 2obut [exchange] + EXCHG_ecoli1_2obut_c_to_2obut_PSEUDOMET_FWD [exchg] | several | - | - | - Closed in the default model.
2obut_c_to_2obut_PSEUDOREAC2_FWD_ecoli1 | EXCHG_ecoli1_2obut_c_to_2obut_PSEUDOMET_FWD [exchg] + 0.333333 H2O [internal_Species] + 0.333333 ATP [internal_Species] => 0.333333 ADP [internal_Species] + 0.333333 H+ [internal_Species] + 0.333333 Phosphate [internal_Species] | several | - | - | -
Exchange for 3c4mop_c_ecoli1 from single species ecoli1 to exchange compartment | 3-Carboxy-4-methyl-2-oxopentanoate [internal_Species] + EXCHG_ecoli1_3c4mop_c_to_3c4mop_PSEUDOMET_REV [exchg] => Exchange compartment metabolite 3c4mop [exchange] + EXCHG_ecoli1_3c4mop_c_to_3c4mop_PSEUDOMET_FWD [exchg] | several | - | - | - Closed in the default model.
3c4mop_c_to_3c4mop_PSEUDOREAC2_FWD_ecoli1 | EXCHG_ecoli1_3c4mop_c_to_3c4mop_PSEUDOMET_FWD [exchg] + 0.333333 H2O [internal_Species] + 0.333333 ATP [internal_Species] => 0.333333 ADP [internal_Species] + 0.333333 H+ [internal_Species] + 0.333333 Phosphate [internal_Species] | several | - | - | -
Exchange for h2mb4p_c_ecoli1 from single species ecoli1 to exchange compartment | 1-hydroxy-2-methyl-2-(E)-butenyl4-diphosphate [internal_Species] + EXCHG_ecoli1_h2mb4p_c_to_h2mb4p_PSEUDOMET_REV [exchg] => Exchange compartment metabolite h2mb4p [exchange] + EXCHG_ecoli1_h2mb4p_c_to_h2mb4p_PSEUDOMET_FWD [exchg] | several | - | - | - Closed in the default model.
h2mb4p_c_to_h2mb4p_PSEUDOREAC2_FWD_ecoli1 | EXCHG_ecoli1_h2mb4p_c_to_h2mb4p_PSEUDOMET_FWD [exchg] + 0.333333 H2O [internal_Species] + 0.333333 ATP [internal_Species] => 0.333333 ADP [internal_Species] + 0.333333 H+ [internal_Species] + 0.333333 Phosphate [internal_Species] | several | - | - | -
Exchange for glu5sa_c_ecoli1 from single species ecoli1 to exchange compartment | L-Glutamate5-semialdehyde [internal_Species] + EXCHG_ecoli1_glu5sa_c_to_glu5sa_PSEUDOMET_REV [exchg] => Exchange compartment metabolite glu5sa [exchange] + EXCHG_ecoli1_glu5sa_c_to_glu5sa_PSEUDOMET_FWD [exchg] | several | - | - | - Closed in the default model.
glu5sa_c_to_glu5sa_PSEUDOREAC2_FWD_ecoli1 | EXCHG_ecoli1_glu5sa_c_to_glu5sa_PSEUDOMET_FWD [exchg] + 0.333333 H2O [internal_Species] + 0.333333 ATP [internal_Species] => 0.333333 ADP [internal_Species] + 0.333333 H+ [internal_Species] + 0.333333 Phosphate [internal_Species] | several | - | - | -
Exchange for ru5p__D_c_ecoli1 from single species ecoli1 to exchange compartment | D-Ribulose5-phosphate [internal_Species] + EXCHG_ecoli1_ru5p__D_c_to_ru5p__D_PSEUDOMET_REV [exchg] => Exchange compartment metabolite ru5p__D [exchange] + EXCHG_ecoli1_ru5p__D_c_to_ru5p__D_PSEUDOMET_FWD [exchg] | several | - | - | - Closed in the default model.
ru5p__D_c_to_ru5p__D_PSEUDOREAC2_FWD_ecoli1 | EXCHG_ecoli1_ru5p__D_c_to_ru5p__D_PSEUDOMET_FWD [exchg] + 0.333333 H2O [internal_Species] + 0.333333 ATP [internal_Species] => 0.333333 ADP [internal_Species] + 0.333333 H+ [internal_Species] + 0.333333 Phosphate [internal_Species] | several | - | - | -
Exchange for 4ampm_c_ecoli1 from single species ecoli1 to exchange compartment | 4-Amino-2-methyl-5-phosphomethylpyrimidine [internal_Species] + EXCHG_ecoli1_4ampm_c_to_4ampm_PSEUDOMET_REV [exchg] => Exchange compartment metabolite 4ampm [exchange] + EXCHG_ecoli1_4ampm_c_to_4ampm_PSEUDOMET_FWD [exchg] | several | - | - | - Closed in the default model.
4ampm_c_to_4ampm_PSEUDOREAC2_FWD_ecoli1 | EXCHG_ecoli1_4ampm_c_to_4ampm_PSEUDOMET_FWD [exchg] + 0.333333 H2O [internal_Species] + 0.333333 ATP [internal_Species] => 0.333333 ADP [internal_Species] + 0.333333 H+ [internal_Species] + 0.333333 Phosphate [internal_Species] | several | - | - | -
Exchange for 2dmmql8_c_ecoli1 from single species ecoli1 to exchange compartment | 2-Demethylmenaquinol8 [internal_Species] + EXCHG_ecoli1_2dmmql8_c_to_2dmmql8_PSEUDOMET_REV [exchg] => Exchange compartment metabolite 2dmmql8 [exchange] + EXCHG_ecoli1_2dmmql8_c_to_2dmmql8_PSEUDOMET_FWD [exchg] | several | - | - | - Closed in the default model.
2dmmql8_c_to_2dmmql8_PSEUDOREAC2_FWD_ecoli1 | EXCHG_ecoli1_2dmmql8_c_to_2dmmql8_PSEUDOMET_FWD [exchg] + 0.333333 H2O [internal_Species] + 0.333333 ATP [internal_Species] => 0.333333 ADP [internal_Species] + 0.333333 H+ [internal_Species] + 0.333333 Phosphate [internal_Species] | several | - | - | -
Exchange for h2s_c_ecoli1 from single species ecoli1 to exchange compartment | Hydrogensulfide [internal_Species] + EXCHG_ecoli1_h2s_c_to_h2s_PSEUDOMET_REV [exchg] => Exchange compartment metabolite h2s [exchange] + EXCHG_ecoli1_h2s_c_to_h2s_PSEUDOMET_FWD [exchg] | several | - | - | - Closed in the default model.
h2s_c_to_h2s_PSEUDOREAC2_FWD_ecoli1 | EXCHG_ecoli1_h2s_c_to_h2s_PSEUDOMET_FWD [exchg] + 0.333333 H2O [internal_Species] + 0.333333 ATP [internal_Species] => 0.333333 ADP [internal_Species] + 0.333333 H+ [internal_Species] + 0.333333 Phosphate [internal_Species] | several | - | - | -
Exchange for 2h3oppan_c_ecoli1 from single species ecoli1 to exchange compartment | 2-Hydroxy-3-oxopropanoate [internal_Species] + EXCHG_ecoli1_2h3oppan_c_to_2h3oppan_PSEUDOMET_REV [exchg] => Exchange compartment metabolite 2h3oppan [exchange] + EXCHG_ecoli1_2h3oppan_c_to_2h3oppan_PSEUDOMET_FWD [exchg] | several | - | - | - Closed in the default model.
2h3oppan_c_to_2h3oppan_PSEUDOREAC2_FWD_ecoli1 | EXCHG_ecoli1_2h3oppan_c_to_2h3oppan_PSEUDOMET_FWD [exchg] + 0.333333 H2O [internal_Species] + 0.333333 ATP [internal_Species] => 0.333333 ADP [internal_Species] + 0.333333 H+ [internal_Species] + 0.333333 Phosphate [internal_Species] | several | - | - | -
Exchange for asp__L_c_ecoli1 from single species ecoli1 to exchange compartment | L-Aspartate [internal_Species] + EXCHG_ecoli1_asp__L_c_to_asp__L_PSEUDOMET_REV [exchg] => Exchange compartment metabolite asp__L [exchange] + EXCHG_ecoli1_asp__L_c_to_asp__L_PSEUDOMET_FWD [exchg] | several | - | - | - Closed in the default model.
asp__L_c_to_asp__L_PSEUDOREAC2_FWD_ecoli1 | EXCHG_ecoli1_asp__L_c_to_asp__L_PSEUDOMET_FWD [exchg] + 0.333333 H2O [internal_Species] + 0.333333 ATP [internal_Species] => 0.333333 ADP [internal_Species] + 0.333333 H+ [internal_Species] + 0.333333 Phosphate [internal_Species] | several | - | - | -
Exchange for ohpb_c_ecoli1 from single species ecoli1 to exchange compartment | 2-Oxo-3-hydroxy-4-phosphobutanoate [internal_Species] + EXCHG_ecoli1_ohpb_c_to_ohpb_PSEUDOMET_REV [exchg] => Exchange compartment metabolite ohpb [exchange] + EXCHG_ecoli1_ohpb_c_to_ohpb_PSEUDOMET_FWD [exchg] | several | - | - | - Closed in the default model.
ohpb_c_to_ohpb_PSEUDOREAC2_FWD_ecoli1 | EXCHG_ecoli1_ohpb_c_to_ohpb_PSEUDOMET_FWD [exchg] + 0.333333 H2O [internal_Species] + 0.333333 ATP [internal_Species] => 0.333333 ADP [internal_Species] + 0.333333 H+ [internal_Species] + 0.333333 Phosphate [internal_Species] | several | - | - | -
Exchange for na1_p_ecoli1 from single species ecoli1 to exchange compartment | Sodium [internal_Species] + EXCHG_ecoli1_na1_p_to_na1_PSEUDOMET_REV [exchg] => Exchange compartment metabolite na1 [exchange] + EXCHG_ecoli1_na1_p_to_na1_PSEUDOMET_FWD [exchg] | several | - | - | - Closed in the default model.
na1_p_to_na1_PSEUDOREAC2_FWD_ecoli1 | EXCHG_ecoli1_na1_p_to_na1_PSEUDOMET_FWD [exchg] + 0.333333 H2O [internal_Species] + 0.333333 ATP [internal_Species] => 0.333333 ADP [internal_Species] + 0.333333 H+ [internal_Species] + 0.333333 Phosphate [internal_Species] | several | - | - | -
Exchange for iscu_c_ecoli1 from single species ecoli1 to exchange compartment | IscUscaffoldprotein [internal_Species] + EXCHG_ecoli1_iscu_c_to_iscu_PSEUDOMET_REV [exchg] => Exchange compartment metabolite iscu [exchange] + EXCHG_ecoli1_iscu_c_to_iscu_PSEUDOMET_FWD [exchg] | several | - | - | - Closed in the default model.
iscu_c_to_iscu_PSEUDOREAC2_FWD_ecoli1 | EXCHG_ecoli1_iscu_c_to_iscu_PSEUDOMET_FWD [exchg] + 0.333333 H2O [internal_Species] + 0.333333 ATP [internal_Species] => 0.333333 ADP [internal_Species] + 0.333333 H+ [internal_Species] + 0.333333 Phosphate [internal_Species] | several | - | - | -
Exchange for leu__L_c_ecoli1 from single species ecoli1 to exchange compartment | L-Leucine [internal_Species] + EXCHG_ecoli1_leu__L_c_to_leu__L_PSEUDOMET_REV [exchg] => Exchange compartment metabolite leu__L [exchange] + EXCHG_ecoli1_leu__L_c_to_leu__L_PSEUDOMET_FWD [exchg] | several | - | - | - Closed in the default model.
leu__L_c_to_leu__L_PSEUDOREAC2_FWD_ecoli1 | EXCHG_ecoli1_leu__L_c_to_leu__L_PSEUDOMET_FWD [exchg] + 0.333333 H2O [internal_Species] + 0.333333 ATP [internal_Species] => 0.333333 ADP [internal_Species] + 0.333333 H+ [internal_Species] + 0.333333 Phosphate [internal_Species] | several | - | - | -
Exchange for phthr_c_ecoli1 from single species ecoli1 to exchange compartment | O-Phospho-4-hydroxy-L-threonine [internal_Species] + EXCHG_ecoli1_phthr_c_to_phthr_PSEUDOMET_REV [exchg] => Exchange compartment metabolite phthr [exchange] + EXCHG_ecoli1_phthr_c_to_phthr_PSEUDOMET_FWD [exchg] | several | - | - | - Closed in the default model.
phthr_c_to_phthr_PSEUDOREAC2_FWD_ecoli1 | EXCHG_ecoli1_phthr_c_to_phthr_PSEUDOMET_FWD [exchg] + 0.333333 H2O [internal_Species] + 0.333333 ATP [internal_Species] => 0.333333 ADP [internal_Species] + 0.333333 H+ [internal_Species] + 0.333333 Phosphate [internal_Species] | several | - | - | -
Exchange for 13dpg_c_ecoli1 from single species ecoli1 to exchange compartment | 3-Phospho-D-glyceroylphosphate [internal_Species] + EXCHG_ecoli1_13dpg_c_to_13dpg_PSEUDOMET_REV [exchg] => Exchange compartment metabolite 13dpg [exchange] + EXCHG_ecoli1_13dpg_c_to_13dpg_PSEUDOMET_FWD [exchg] | several | - | - | - Closed in the default model.
13dpg_c_to_13dpg_PSEUDOREAC2_FWD_ecoli1 | EXCHG_ecoli1_13dpg_c_to_13dpg_PSEUDOMET_FWD [exchg] + 0.333333 H2O [internal_Species] + 0.333333 ATP [internal_Species] => 0.333333 ADP [internal_Species] + 0.333333 H+ [internal_Species] + 0.333333 Phosphate [internal_Species] | several | - | - | -
Exchange for hdeACP_c_ecoli1 from single species ecoli1 to exchange compartment | cis-hexadec-9-enoyl-[acyl-carrierprotein](n-C16:1) [internal_Species] + EXCHG_ecoli1_hdeACP_c_to_hdeACP_PSEUDOMET_REV [exchg] => Exchange compartment metabolite hdeACP [exchange] + EXCHG_ecoli1_hdeACP_c_to_hdeACP_PSEUDOMET_FWD [exchg] | several | - | - | - Closed in the default model.
hdeACP_c_to_hdeACP_PSEUDOREAC2_FWD_ecoli1 | EXCHG_ecoli1_hdeACP_c_to_hdeACP_PSEUDOMET_FWD [exchg] + 0.333333 H2O [internal_Species] + 0.333333 ATP [internal_Species] => 0.333333 ADP [internal_Species] + 0.333333 H+ [internal_Species] + 0.333333 Phosphate [internal_Species] | several | - | - | -
Exchange for h2_p_ecoli1 from single species ecoli1 to exchange compartment | H2 [internal_Species] + EXCHG_ecoli1_h2_p_to_h2_PSEUDOMET_REV [exchg] => Exchange compartment metabolite h2 [exchange] + EXCHG_ecoli1_h2_p_to_h2_PSEUDOMET_FWD [exchg] | several | - | - | - Closed in the default model.
h2_p_to_h2_PSEUDOREAC2_FWD_ecoli1 | EXCHG_ecoli1_h2_p_to_h2_PSEUDOMET_FWD [exchg] + 0.333333 H2O [internal_Species] + 0.333333 ATP [internal_Species] => 0.333333 ADP [internal_Species] + 0.333333 H+ [internal_Species] + 0.333333 Phosphate [internal_Species] | several | - | - | -
Exchange for cl_p_ecoli1 from single species ecoli1 to exchange compartment | Chloride [internal_Species] <=> Exchange compartment metabolite cl [exchange] | several | - | - | -
Exchange for cl_p_ecoli2 from single species ecoli2 to exchange compartment | Chloride [internal_Species] <=> Exchange compartment metabolite cl [exchange] | several | - | - | -
Exchange for cdp_c_ecoli1 from single species ecoli1 to exchange compartment | CDP [internal_Species] + EXCHG_ecoli1_cdp_c_to_cdp_PSEUDOMET_REV [exchg] => Exchange compartment metabolite cdp [exchange] + EXCHG_ecoli1_cdp_c_to_cdp_PSEUDOMET_FWD [exchg] | several | - | - | - Closed in the default model.
cdp_c_to_cdp_PSEUDOREAC2_FWD_ecoli1 | EXCHG_ecoli1_cdp_c_to_cdp_PSEUDOMET_FWD [exchg] + 0.333333 H2O [internal_Species] + 0.333333 ATP [internal_Species] => 0.333333 ADP [internal_Species] + 0.333333 H+ [internal_Species] + 0.333333 Phosphate [internal_Species] | several | - | - | -
Exchange for imp_c_ecoli1 from single species ecoli1 to exchange compartment | IMP [internal_Species] + EXCHG_ecoli1_imp_c_to_imp_PSEUDOMET_REV [exchg] => Exchange compartment metabolite imp [exchange] + EXCHG_ecoli1_imp_c_to_imp_PSEUDOMET_FWD [exchg] | several | - | - | - Closed in the default model.
imp_c_to_imp_PSEUDOREAC2_FWD_ecoli1 | EXCHG_ecoli1_imp_c_to_imp_PSEUDOMET_FWD [exchg] + 0.333333 H2O [internal_Species] + 0.333333 ATP [internal_Species] => 0.333333 ADP [internal_Species] + 0.333333 H+ [internal_Species] + 0.333333 Phosphate [internal_Species] | several | - | - | -
Exchange for ala__D_p_ecoli1 from single species ecoli1 to exchange compartment | D-Alanine [internal_Species] + EXCHG_ecoli1_ala__D_p_to_ala__D_PSEUDOMET_REV [exchg] => Exchange compartment metabolite ala__D [exchange] + EXCHG_ecoli1_ala__D_p_to_ala__D_PSEUDOMET_FWD [exchg] | several | - | - | - Closed in the default model.
ala__D_p_to_ala__D_PSEUDOREAC2_FWD_ecoli1 | EXCHG_ecoli1_ala__D_p_to_ala__D_PSEUDOMET_FWD [exchg] + 0.333333 H2O [internal_Species] + 0.333333 ATP [internal_Species] => 0.333333 ADP [internal_Species] + 0.333333 H+ [internal_Species] + 0.333333 Phosphate [internal_Species] | several | - | - | -
Exchange for 2p4c2me_c_ecoli1 from single species ecoli1 to exchange compartment | 2-phospho-4-(cytidine5#-diphospho)-2-C-methyl-D-erythritol [internal_Species] + EXCHG_ecoli1_2p4c2me_c_to_2p4c2me_PSEUDOMET_REV [exchg] => Exchange compartment metabolite 2p4c2me [exchange] + EXCHG_ecoli1_2p4c2me_c_to_2p4c2me_PSEUDOMET_FWD [exchg] | several | - | - | - Closed in the default model.
2p4c2me_c_to_2p4c2me_PSEUDOREAC2_FWD_ecoli1 | EXCHG_ecoli1_2p4c2me_c_to_2p4c2me_PSEUDOMET_FWD [exchg] + 0.333333 H2O [internal_Species] + 0.333333 ATP [internal_Species] => 0.333333 ADP [internal_Species] + 0.333333 H+ [internal_Species] + 0.333333 Phosphate [internal_Species] | several | - | - | -
Exchange for anth_c_ecoli1 from single species ecoli1 to exchange compartment | Anthranilate [internal_Species] + EXCHG_ecoli1_anth_c_to_anth_PSEUDOMET_REV [exchg] => Exchange compartment metabolite anth [exchange] + EXCHG_ecoli1_anth_c_to_anth_PSEUDOMET_FWD [exchg] | several | - | - | - Closed in the default model.
anth_c_to_anth_PSEUDOREAC2_FWD_ecoli1 | EXCHG_ecoli1_anth_c_to_anth_PSEUDOMET_FWD [exchg] + 0.333333 H2O [internal_Species] + 0.333333 ATP [internal_Species] => 0.333333 ADP [internal_Species] + 0.333333 H+ [internal_Species] + 0.333333 Phosphate [internal_Species] | several | - | - | -
Exchange for air_c_ecoli1 from single species ecoli1 to exchange compartment | 5-amino-1-(5-phospho-D-ribosyl)imidazole [internal_Species] + EXCHG_ecoli1_air_c_to_air_PSEUDOMET_REV [exchg] => Exchange compartment metabolite air [exchange] + EXCHG_ecoli1_air_c_to_air_PSEUDOMET_FWD [exchg] | several | - | - | - Closed in the default model.
air_c_to_air_PSEUDOREAC2_FWD_ecoli1 | EXCHG_ecoli1_air_c_to_air_PSEUDOMET_FWD [exchg] + 0.333333 H2O [internal_Species] + 0.333333 ATP [internal_Species] => 0.333333 ADP [internal_Species] + 0.333333 H+ [internal_Species] + 0.333333 Phosphate [internal_Species] | several | - | - | -
Exchange for dmlz_c_ecoli1 from single species ecoli1 to exchange compartment | 6,7-Dimethyl-8-(1-D-ribityl)lumazine [internal_Species] + EXCHG_ecoli1_dmlz_c_to_dmlz_PSEUDOMET_REV [exchg] => Exchange compartment metabolite dmlz [exchange] + EXCHG_ecoli1_dmlz_c_to_dmlz_PSEUDOMET_FWD [exchg] | several | - | - | - Closed in the default model.
dmlz_c_to_dmlz_PSEUDOREAC2_FWD_ecoli1 | EXCHG_ecoli1_dmlz_c_to_dmlz_PSEUDOMET_FWD [exchg] + 0.333333 H2O [internal_Species] + 0.333333 ATP [internal_Species] => 0.333333 ADP [internal_Species] + 0.333333 H+ [internal_Species] + 0.333333 Phosphate [internal_Species] | several | - | - | -
Exchange for dhap_c_ecoli1 from single species ecoli1 to exchange compartment | Dihydroxyacetonephosphate [internal_Species] + EXCHG_ecoli1_dhap_c_to_dhap_PSEUDOMET_REV [exchg] => Exchange compartment metabolite dhap [exchange] + EXCHG_ecoli1_dhap_c_to_dhap_PSEUDOMET_FWD [exchg] | several | - | - | - Closed in the default model.
dhap_c_to_dhap_PSEUDOREAC2_FWD_ecoli1 | EXCHG_ecoli1_dhap_c_to_dhap_PSEUDOMET_FWD [exchg] + 0.333333 H2O [internal_Species] + 0.333333 ATP [internal_Species] => 0.333333 ADP [internal_Species] + 0.333333 H+ [internal_Species] + 0.333333 Phosphate [internal_Species] | several | - | - | -
Exchange for ctp_c_ecoli1 from single species ecoli1 to exchange compartment | CTP [internal_Species] + EXCHG_ecoli1_ctp_c_to_ctp_PSEUDOMET_REV [exchg] => Exchange compartment metabolite ctp [exchange] + EXCHG_ecoli1_ctp_c_to_ctp_PSEUDOMET_FWD [exchg] | several | - | - | - Closed in the default model.
ctp_c_to_ctp_PSEUDOREAC2_FWD_ecoli1 | EXCHG_ecoli1_ctp_c_to_ctp_PSEUDOMET_FWD [exchg] + 0.333333 H2O [internal_Species] + 0.333333 ATP [internal_Species] => 0.333333 ADP [internal_Species] + 0.333333 H+ [internal_Species] + 0.333333 Phosphate [internal_Species] | several | - | - | -
Exchange for dad__5_c_ecoli1 from single species ecoli1 to exchange compartment | 5#-Deoxyadenosine [internal_Species] + EXCHG_ecoli1_dad__5_c_to_dad__5_PSEUDOMET_REV [exchg] => Exchange compartment metabolite dad__5 [exchange] + EXCHG_ecoli1_dad__5_c_to_dad__5_PSEUDOMET_FWD [exchg] | several | - | - | - Closed in the default model.
dad__5_c_to_dad__5_PSEUDOREAC2_FWD_ecoli1 | EXCHG_ecoli1_dad__5_c_to_dad__5_PSEUDOMET_FWD [exchg] + 0.333333 H2O [internal_Species] + 0.333333 ATP [internal_Species] => 0.333333 ADP [internal_Species] + 0.333333 H+ [internal_Species] + 0.333333 Phosphate [internal_Species] | several | - | - | -
Exchange for 6hmhpt_c_ecoli1 from single species ecoli1 to exchange compartment | 6-hydroxymethyldihydropterin [internal_Species] + EXCHG_ecoli1_6hmhpt_c_to_6hmhpt_PSEUDOMET_REV [exchg] => Exchange compartment metabolite 6hmhpt [exchange] + EXCHG_ecoli1_6hmhpt_c_to_6hmhpt_PSEUDOMET_FWD [exchg] | several | - | - | - Closed in the default model.
6hmhpt_c_to_6hmhpt_PSEUDOREAC2_FWD_ecoli1 | EXCHG_ecoli1_6hmhpt_c_to_6hmhpt_PSEUDOMET_FWD [exchg] + 0.333333 H2O [internal_Species] + 0.333333 ATP [internal_Species] => 0.333333 ADP [internal_Species] + 0.333333 H+ [internal_Species] + 0.333333 Phosphate [internal_Species] | several | - | - | -
Exchange for grdp_c_ecoli1 from single species ecoli1 to exchange compartment | Geranyldiphosphate [internal_Species] + EXCHG_ecoli1_grdp_c_to_grdp_PSEUDOMET_REV [exchg] => Exchange compartment metabolite grdp [exchange] + EXCHG_ecoli1_grdp_c_to_grdp_PSEUDOMET_FWD [exchg] | several | - | - | - Closed in the default model.
grdp_c_to_grdp_PSEUDOREAC2_FWD_ecoli1 | EXCHG_ecoli1_grdp_c_to_grdp_PSEUDOMET_FWD [exchg] + 0.333333 H2O [internal_Species] + 0.333333 ATP [internal_Species] => 0.333333 ADP [internal_Species] + 0.333333 H+ [internal_Species] + 0.333333 Phosphate [internal_Species] | several | - | - | -
Exchange for imacp_c_ecoli1 from single species ecoli1 to exchange compartment | 3-(Imidazol-4-yl)-2-oxopropylphosphate [internal_Species] + EXCHG_ecoli1_imacp_c_to_imacp_PSEUDOMET_REV [exchg] => Exchange compartment metabolite imacp [exchange] + EXCHG_ecoli1_imacp_c_to_imacp_PSEUDOMET_FWD [exchg] | several | - | - | - Closed in the default model.
imacp_c_to_imacp_PSEUDOREAC2_FWD_ecoli1 | EXCHG_ecoli1_imacp_c_to_imacp_PSEUDOMET_FWD [exchg] + 0.333333 H2O [internal_Species] + 0.333333 ATP [internal_Species] => 0.333333 ADP [internal_Species] + 0.333333 H+ [internal_Species] + 0.333333 Phosphate [internal_Species] | several | - | - | -
Exchange for 2pg_c_ecoli1 from single species ecoli1 to exchange compartment | D-Glycerate2-phosphate [internal_Species] + EXCHG_ecoli1_2pg_c_to_2pg_PSEUDOMET_REV [exchg] => Exchange compartment metabolite 2pg [exchange] + EXCHG_ecoli1_2pg_c_to_2pg_PSEUDOMET_FWD [exchg] | several | - | - | - Closed in the default model.
2pg_c_to_2pg_PSEUDOREAC2_FWD_ecoli1 | EXCHG_ecoli1_2pg_c_to_2pg_PSEUDOMET_FWD [exchg] + 0.333333 H2O [internal_Species] + 0.333333 ATP [internal_Species] => 0.333333 ADP [internal_Species] + 0.333333 H+ [internal_Species] + 0.333333 Phosphate [internal_Species] | several | - | - | -
Exchange for 4mop_c_ecoli1 from single species ecoli1 to exchange compartment | 4-Methyl-2-oxopentanoate [internal_Species] + EXCHG_ecoli1_4mop_c_to_4mop_PSEUDOMET_REV [exchg] => Exchange compartment metabolite 4mop [exchange] + EXCHG_ecoli1_4mop_c_to_4mop_PSEUDOMET_FWD [exchg] | several | - | - | - Closed in the default model.
4mop_c_to_4mop_PSEUDOREAC2_FWD_ecoli1 | EXCHG_ecoli1_4mop_c_to_4mop_PSEUDOMET_FWD [exchg] + 0.333333 H2O [internal_Species] + 0.333333 ATP [internal_Species] => 0.333333 ADP [internal_Species] + 0.333333 H+ [internal_Species] + 0.333333 Phosphate [internal_Species] | several | - | - | -
Exchange for xu5p__D_c_ecoli1 from single species ecoli1 to exchange compartment | D-Xylulose5-phosphate [internal_Species] + EXCHG_ecoli1_xu5p__D_c_to_xu5p__D_PSEUDOMET_REV [exchg] => Exchange compartment metabolite xu5p__D [exchange] + EXCHG_ecoli1_xu5p__D_c_to_xu5p__D_PSEUDOMET_FWD [exchg] | several | - | - | - Closed in the default model.
xu5p__D_c_to_xu5p__D_PSEUDOREAC2_FWD_ecoli1 | EXCHG_ecoli1_xu5p__D_c_to_xu5p__D_PSEUDOMET_FWD [exchg] + 0.333333 H2O [internal_Species] + 0.333333 ATP [internal_Species] => 0.333333 ADP [internal_Species] + 0.333333 H+ [internal_Species] + 0.333333 Phosphate [internal_Species] | several | - | - | -
Exchange for f6p_c_ecoli1 from single species ecoli1 to exchange compartment | D-Fructose6-phosphate [internal_Species] + EXCHG_ecoli1_f6p_c_to_f6p_PSEUDOMET_REV [exchg] => Exchange compartment metabolite f6p [exchange] + EXCHG_ecoli1_f6p_c_to_f6p_PSEUDOMET_FWD [exchg] | several | - | - | - Closed in the default model.